Achromobacter xylosoxidans PCF1_G1387 (cristalzucsd/Achromobacter_xylosoxidans): Nitrogen metabolism
Organism: Achromobacter xylosoxidans
17 reactions and 18 genes.
The model file names no subsystems; reactions are grouped by the subsystem or pathway that their identifiers have in BiGG, VMH, KEGG or MetaCyc, so a group may be only a fragment of its pathway.

1. Allantoinase (ALLTN), EC 3.5.2.5
   H2O + Allantoin -> H+ + Allantoate  (cytoplasm)
   Genes: fig|222.276.peg.4640
   Rhea 30822, 30821; MetaNetX MNXR95769

2. Allantoate amidinohydrolase (ALLTAMH2)
   2 H+ + H2O + Allantoate -> Ammonium + S-ureidoglycine + CO2  (cytoplasm)
   Genes: fig|222.276.peg.1903

3. Ureidoglycine aminohydrolase (UGCIAMH)
   H2O + S-ureidoglycine -> Ammonium + (-)-Ureidoglycolate  (cytoplasm)

4. Ureidoglycolate hydrolase (UGLYCH), EC 3.5.3.19, 3.5.1.116
   2 H+ + H2O + (-)-Ureidoglycolate -> Glyoxylate + 2 Ammonium + CO2  (cytoplasm)
   Rhea 19811, 19810; KEGG R00469; MetaNetX MNXR105091

5. Cyanate aminohydrolase (CYNTAH), EC 4.2.1.104
   3 H+ + Cyanate + Bicarbonate -> Ammonium + 2 CO2  (cytoplasm)
   Genes: fig|222.276.peg.12
   Rhea 11123, 11122; KEGG R10079; MetaNetX MNXR138188

6. Carbamate kinase (CBMKr), EC 2.7.2.2
   Ammonium + ATP + CO2 <-> 2 H+ + ADP + Carbamoyl phosphate  (cytoplasm)
   Genes: fig|222.276.peg.1330
   Rhea 10154, 10152; KEGG R00150; MetaNetX MNXR96482

7. Nitric oxide dioxygenase (NODOy), EC 1.14.12.17
   2 O2 + 2 Nitric oxide + NADPH -> H+ + NADP+ + 2 Nitrate  (cytoplasm)
   Genes: fig|222.276.peg.1802
   Rhea 19465, 19467; KEGG R05725; MetaNetX MNXR101997

8. Nitrate reductase (NADH) (NITR), EC 1.7.1.2
   H+ + NADH + Nitrate <-> NAD+ + H2O + Nitrite  (cytoplasm)
   Genes: fig|222.276.peg.4905 and fig|222.276.peg.4905
   Rhea 17913.0; KEGG R00794; MetaNetX MNXR101964

9. Nitrate reductase (NADH) (NTRIR2y), EC 1.7.1.4
   5 H+ + 3 NADPH + Nitrite <-> Ammonium + 3 NADP+ + 2 H2O  (cytoplasm)
   Genes: fig|222.276.peg.4908 and fig|222.276.peg.4907

10. Nitric oxide dioxygenase (NODOx), EC 1.14.12.17
   2 O2 + 2 Nitric oxide + NADH -> H+ + NAD+ + 2 Nitrate  (cytoplasm)
   Genes: fig|222.276.peg.1802
   Rhea 19472, 19469; KEGG R05724; MetaNetX MNXR101996

11. Phenethylamine oxidase (PEAMNOpp), EC 1.4.3.4, 1.4.3.22, 1.4.3.21, 1.4.3.6
   Phenethylamine + H2O + O2 -> Ammonium + Phenylacetaldehyde + Hydrogen peroxide  (periplasm)
   Rhea 25268, 25267; KEGG R02613; MetaNetX MNXR102461

12. Formamidase (FORA), EC 3.5.1.49
   H2O + Formamide -> Ammonium + Formate  (cytoplasm)
   Genes: fig|222.276.peg.123

13. Urea carboxylase (UREASE), EC 6.3.4.6
   Urea + ATP + Bicarbonate <-> H+ + ADP + Phosphate + Allophanate  (cytoplasm)
   Genes: fig|222.276.peg.5051

14. Allophanate hydrolase (ALPHNH), EC 3.5.1.54
   3 H+ + H2O + Allophanate <-> 2 Ammonium + 2 CO2  (cytoplasm)
   Genes: ((fig|222.276.peg.3506 or fig|222.276.peg.3768) and (fig|222.276.peg.3767 or fig|222.276.peg.3507)) or fig|222.276.peg.5050

15. Nitrate reductase (Ubiquinol-8) (NO3R1bpp)
   H2O [periplasm] + Nitrite [periplasm] + Ubiquinone-8 [cytoplasm] <-> Ubiquinol-8 [cytoplasm] + Nitrate [periplasm]
   Rhea 29126, 29125; MetaNetX MNXR101987

16. Oxamate transcarbamoylase (OXAMTC), EC 2.1.3.5
   Phosphate + Oxalureate -> Oxamate + Carbamoyl phosphate  (cytoplasm)
   Genes: fig|222.276.peg.5566
   Rhea 22986, 22985; KEGG R02937; MetaNetX MNXR102236

17. NADH:flavorubredoxin oxidoreductase (NHFRBO), EC 1.7.1.14
   H+ + 2 Nitric oxide + NADH -> NAD+ + Nitrous oxide + H2O  (cytoplasm)
   Genes: fig|222.276.peg.1128 and fig|222.276.peg.3393
   Rhea 29610, 29609; KEGG R02492; MetaNetX MNXR101954

Genes: fig|222.276.peg.4640, fig|222.276.peg.12, fig|222.276.peg.1330, fig|222.276.peg.1802, fig|222.276.peg.123, fig|222.276.peg.5051, fig|222.276.peg.3506, fig|222.276.peg.3768, fig|222.276.peg.3767, fig|222.276.peg.3507, fig|222.276.peg.5050, fig|222.276.peg.1903, fig|222.276.peg.4905, fig|222.276.peg.4908, fig|222.276.peg.4907, fig|222.276.peg.5566, fig|222.276.peg.1128, fig|222.276.peg.3393